BiGGr 562_22334: Exchange and demand reactions
Organism: Escherichia coli (genome 562.22334)
337 reactions.

Boundary reactions, extracellular space, both ways: hydrogenphosphate; carbon dioxide; iron(3+); hydron; manganese(2+); iron(2+); D-glucopyranose; zinc(2+); magnesium(2+); cob(I)alamin(1-); calcium(2+); nickel(2+); copper(2+); selenate; cobalt(2+); water; molybdate; sulfate; ammonium; potassium(1+); sodium(1+); chloride; dioxygen; tungstate; selenite(2-).
Boundary reactions, extracellular space, leaves the system: L-methionine; L-methionine (S)-S-oxide; N-acetyl-D-glucosamine; cellobiose; (R)-carnitine; hypoxanthine; L-isoleucine zwitterion; choline; (S)-lactate; L-leucine zwitterion; D-gluconate; nitrate; L-ornithinium(1+); L-glutamine; L-proline; glycerol; D-mannopyranose; adenine; gamma-aminobutyric acid; acetate; 2-oxoglutarate(2-); L-alanine; L-argininium(1+); L-aspartate(1-); pyruvate; succinate(2-); thymidine; D-ribofuranose; L-tyrosine; cytidine; 2'-deoxycytidine; fumarate(2-); D-glucitol; L-glutamate(1-); guanine; biotinate; 1,4-butanediammonium; spermidine(3+); thymine; xanthosine; 1-(5-hydroxy-2-oxo-2,3-dihydroimidazol-4-yl)urea; uracil; L-valine zwitterion; 7H-xanthine; 2'-deoxyguanosine; aldehydo-L-arabinose; beta-D-fructofuranose; alpha-D-galactose; D-xylopyranose; 2'-deoxyuridine; formate; glycine; dihydrogen; L-lysinium(1+); L-serine; thiamine(1+); L-tryptophan zwitterion; 2'-deoxyinosine; FMN; glutathione disulfide(2-); trimethylamine N-oxide; acetaldehyde; melibiose; sucrose; alpha,alpha-trehalose; palmitoleate; (R)-lactate; myristoleate; hydrogen sulfide; glutathionate(1-); meso-2,6-diaminopimelic acid dizwitterion; N-acetyl-beta-neuraminate; adenosine 5'-monophosphate(2-); dihydroxyacetone; alpha-L-fucose; D-Methionine; L-tartrate(2-); taurine; Maltopentaose; D-glyceraldehyde; D-glucopyranuronate; NMN(-); carbamimidic acid; beta-D-fructofuranose 6-phosphate(2-); L-rhamnopyranose; tetradecanoate; glycolate; D-glucopyranose 6-phosphate(2-); 2-dehydro-3-deoxy-D-gluconate; S-methyl-L-methionine; galactarate(2-); L-idonate; 3H-indole; trans-3-coumarate; acetoacetate; N-acetyl-D-mannosamine; aldehydo-D-galacturonate; adenosine; inosine; sn-glycerol 3-phosphate(2-); butyrate; lactose; octadecanoate; nicotinate; 2'-deoxyadenosine; D-serine; alpha-D-glucosamine 6-phosphate(1-); cadaverine(2+); oleate; cyanate; D-galactonate; glycine betaine; sulfite; L-ascorbic acid; beta-alanine; agmatinium(2+); myo-inositol hexakisphosphate(12-); hydrogenphosphite; hexanoate; L-lyxopyranose; N-Acetylmuramate; decanoate; aldehydo-D-allose; octanoate; 4-(trimethylammonio)butanoate; L-xylulose; GDP(3-); GTP(4-); trimethylammonium; D-fructofuranuronate; Maltotriose; cobinamide; Aerobactin; Coprogen; methane; cobamamide; propionate; nitric oxide; Flavin adenine dinucleotide oxidized; methanol; Fe(III)dicitrate; Fe(III)hydroxamate; Ferrichrome; Fe-enterobactin; Generic ferrioxamine-Fe-III; 3'-AMP(2-); guanosine 3'-monophosphate(2-); 3'-UMP(2-); D-glycerate; (enterobacterial common antigen)x4 core oligosaccharide lipid A.
Boundary reactions, extracellular space, leaves the system: (R)-malate(2-); mercury(2+); ferroheme b(2-); methanesulfonate; 2',3'-cyclic AMP(1-); 2',3'-cyclic GMP(1-); 2',3'-cyclic UMP(1-); sulfonatoacetate; butane-1-sulfonate; ethanesulfonate; tyraminium; IMP(2-); Fe(III)hydoxamate, unloaded; 2,3-diaminopropionate; cadmium(2+); enterobactin; Ferrichrome minus Fe(III); L-cysteinylglycine zwitterion; N,N'-diacetylchitobiose; guanosine 5'-monophosphate(2-); hydrogen peroxide; uridine 5'-monophosphate(2-); pyridoxaminium(1+); fructosyllysine(1+); Phosphoethanolamine KDO(2)-lipid (A); Hepta-acylated core oligosaccharide lipid A (E. coli); ethanolaminium(1+); hexadecanoate; D-glucarate(2-); D-alanine; D-mannitol; maltose; (R)-pantothenate; L-asparagine; citrate(3-); (S)-malate(2-); nitrite; 2-ammonio-2-deoxy-D-glucopyranose; myo-inositol; L-phenylalanine zwitterion; L-threonine zwitterion; uridine; dodecanoate; D-ribofuranose 5-phosphate(2-); glycerol 2-phosphate(2-); Hepta-acylated KDO(2)-lipid (A); cytidine 5'-monophosphate(2-); Maltohexaose; cytosine; ethanol; glycerophosphatidylethanolamine; phenylacetaldehyde; L-histidine zwitterion; dimethyl sulfoxide; (S)-propane-1,2-diol; 3-phenylpropionate; N-acetyl-alpha-D-glucosamine 1-phosphate(2-); galactitol; 1-phosphonato-alpha-D-glucuronate(3-); O-phosphonato-L-threonine(2-); formaldehyde; pyridoxine; N-acetyl-alpha-D-galactosamine; sulfur dioxide; dimethyl sulfide; N-acetyl-alpha-D-galactosamine 1-phosphate(2-); hydrogen cyanide; O(4)-phosphonatotyrosine(2-); UDP-N-acetyl-alpha-D-glucosamine(2-); UDP-N-acetyl-alpha-D-galactosamine(2-); UDP-alpha-D-glucose(2-); UDP-alpha-D-galactose(2-); UDP-alpha-D-glucuronate(3-); 1,4-alpha-D-glucan; O-phosphonato-L-serine(2-); 5'-xanthylate(2-); 2'-deoxyadenosine 5'-monophosphate(2-); 2'-deoxyinosine 5'-phosphate(2-); isethionate; arsenite(3-); thiocyanate; Ferric 2,3-dihydroxybenzoylserine; Ferroxamine minus Fe(3); choline alfoscerate; sn-glycero-3-phosphoglycerol(1-); 1-(sn-glycero-3-O-phosphonato)-1D-myo-inositol; sn-glycero-3-phosphoserine(1-); 2-phenylethanaminium; 3,4-dihydroxyphenylacetaldehyde; L-cysteine zwitterion; guanosine; orotate; 2-(alpha-D-mannosyl)-D-glycerate; L-methionine (R)-S-oxide; 2'-deoxyguanosine 5'-monophosphate(2-); (4-hydroxyphenyl)acetaldehyde; 3-(3-hydroxyphenyl)propanoate; alpha-D-mannose 6-phosphate(2-); Thiosulfate; dinitrogen oxide; Maltotetraose; D-alanyl-D-alanine zwitterion; dTMP(2-); (R)-lipoic acid; pyridoxal; D-glucopyranose 1-phosphate(2-); L-prolinylglycine zwitterion; beta-D-galactose; dUMP(2-); (R)-propane-1,2-diol; superoxide; alpha-D-galactose 1-phosphate(2-); 2'-deoxycytosine 5'-monophosphate(2-); 2',3'-cyclic CMP(1-); 3'-CMP(2-); 7H-purine-2,6,8-triol; shikimate; Coprogen unloaded (no Fe(III)); silver(1+); D-cysteine zwitterion; O-acetyl-L-serine; copper(1+); aerobactinate(3-); dopaminium(1+); D-tartrate(2-); L-galactonate; L-homoserine; (S)-carnitine; L-alanine-D-glutamate-meso-2,6-diaminoheptanedioate-D-alanine; 5-dehydro-D-gluconate; L-alanine-D-glutamate-meso-2,6-diaminoheptanedioate; psicosyllysine(1+); N-Acetyl-D-glucosamine(anhydrous)N-Acetylmuramic acid; propanal; L-alanyl-D-glutamate(1-); S-methyl-5-thio-D-ribofuranose; L-alanyl-L-glutamate(1-); tetracycline zwitterion; minocycline zwitterion; hydroquinone O-beta-D-glucopyranoside; D-xylonate; (2R,4S)-2-methyltetrahydrofuran-2,3,3,4-tetrol; doxorubicin; 3-sulfopropanediol(1-); caesium(1+); Fusidic acid; methylphosphonate(1-); chloramphenicol; novobiocin; 2-deoxy-D-glucopyranose.
Boundary reactions, extracellular space, leaves the system: 6-sulfo-alpha-D-quinovose(1-); N-(4-aminobenzoyl)-L-glutamate; rifampicin; 1-O-methyl-Beta-D-glucuronate; (-)-quinic acid; 3-hydroxypropionate.
Boundary reactions, cytosol, leaves the system: S-adenosyl-4-methylthio-2-oxobutanoate; 5-deoxy-D-ribose; oxamate; ammonioacetaldehyde; p-cresol; (2R,4S)-2-methyltetrahydrofuran-2,3,3,4-tetrol.